Biosynthesis of nucleotide sugars - Gardnerella vaginalis HMP9231
KEGG pathway gvh01250
Organism: Gardnerella vaginalis HMP9231 (Prokaryotes > Bacteria > Actinomycetota > Gardnerella)
Projected from a reference pathway through KEGG orthologs, so not all of it need apply to this organism.
Class: Pathway map

## UDP-MurNAc biosynthesis, Fru-6P => UDP-MurNAc (module M00995, complete in this genome)
1) D-Fructose 6-phosphate => D-Glucosamine 6-phosphate. L-Glutamine + D-Fructose 6-phosphate <=> L-Glutamate + D-Glucosamine 6-phosphate (R00768, EC 2.6.1.16). Catalysed by glutamine---fructose-6-phosphate transaminase (isomerizing): glmS (HMPREF9231_0647).
2) D-Glucosamine 6-phosphate => alpha-D-Glucosamine 1-phosphate. alpha-D-Glucosamine 1-phosphate <=> D-Glucosamine 6-phosphate (R02060, EC 5.4.2.10). Catalysed by phosphoglucosamine mutase: glmM (HMPREF9231_1123).
3) alpha-D-Glucosamine 1-phosphate => N-Acetyl-alpha-D-glucosamine 1-phosphate. Acetyl-CoA + alpha-D-Glucosamine 1-phosphate <=> CoA + N-Acetyl-alpha-D-glucosamine 1-phosphate (R05332, EC 2.3.1.157). Catalysed by bifunctional UDP-N-acetylglucosamine pyrophosphorylase / glucosamine-1-phosphate N-acetyltransferase: glmU (HMPREF9231_0599).
4) N-Acetyl-alpha-D-glucosamine 1-phosphate => UDP-N-acetyl-alpha-D-glucosamine. UTP + N-Acetyl-alpha-D-glucosamine 1-phosphate <=> Diphosphate + UDP-N-acetyl-alpha-D-glucosamine (R00416, EC 2.7.7.23). Catalysed by bifunctional UDP-N-acetylglucosamine pyrophosphorylase / glucosamine-1-phosphate N-acetyltransferase: glmU.
5) UDP-N-acetyl-alpha-D-glucosamine => UDP-N-acetyl-3-(1-carboxyvinyl)-D-glucosamine. Phosphoenolpyruvate + UDP-N-acetyl-alpha-D-glucosamine <=> UDP-N-acetyl-3-(1-carboxyvinyl)-D-glucosamine + Orthophosphate (R00660, EC 2.5.1.7). Catalysed by UDP-N-acetylglucosamine 1-carboxyvinyltransferase: murA (HMPREF9231_1225).
6) UDP-N-acetyl-3-(1-carboxyvinyl)-D-glucosamine => UDP-N-acetylmuramate. UDP-N-acetylmuramate + NAD+ <=> UDP-N-acetyl-3-(1-carboxyvinyl)-D-glucosamine + NADH + H+ (R03191, EC 1.3.1.98). Catalysed by UDP-N-acetylmuramate dehydrogenase: HMPREF9231_0227. Alternatively: UDP-N-acetylmuramate + NADP+ <=> UDP-N-acetyl-3-(1-carboxyvinyl)-D-glucosamine + NADPH + H+ (R03192, EC 1.3.1.98). Catalysed by UDP-N-acetylmuramate dehydrogenase: HMPREF9231_0227.

## UDP-Glc biosynthesis, Glc => UDP-Glc (module M00549, complete in this genome)
1) alpha-D-Glucose => alpha-D-Glucose 6-phosphate. ATP + alpha-D-Glucose <=> ADP + alpha-D-Glucose 6-phosphate (R01786, EC 2.7.1.2). Catalysed by glucokinase: HMPREF9231_0053, HMPREF9231_0673. Alternatively: Polyphosphate + alpha-D-Glucose <=> Polyphosphate + alpha-D-Glucose 6-phosphate (R02189, EC 2.7.1.63). Catalysed by polyphosphate glucokinase: HMPREF9231_0774.
2) alpha-D-Glucose 6-phosphate => D-Glucose 1-phosphate. D-Glucose 1-phosphate <=> alpha-D-Glucose 6-phosphate (R00959, EC 5.4.2.2). Catalysed by phosphoglucomutase: pgm (HMPREF9231_1168).
3) D-Glucose 1-phosphate => UDP-glucose. UTP + D-Glucose 1-phosphate <=> Diphosphate + UDP-glucose (R00289, EC 2.7.7.9). Catalysed by UTP--glucose-1-phosphate uridylyltransferase: HMPREF9231_0746.

## dTDP-L-Rha biosynthesis, Glc-1P => dTDP-L-Rha (module M00793, complete in this genome)
1) D-Glucose 1-phosphate => dTDP-glucose. dTTP + D-Glucose 1-phosphate <=> Diphosphate + dTDP-glucose (R02328, EC 2.7.7.24). Catalysed by glucose-1-phosphate thymidylyltransferase: rfbA (HMPREF9231_1157).
2) dTDP-glucose => dTDP-4-oxo-6-deoxy-D-glucose. dTDP-glucose <=> dTDP-4-oxo-6-deoxy-D-glucose + H2O (R06513, EC 4.2.1.46). Catalysed by dTDP-glucose 4,6-dehydratase: rfbB (HMPREF9231_1155).
3) dTDP-4-oxo-6-deoxy-D-glucose <=> dTDP-4-dehydro-beta-L-rhamnose (R06514, EC 5.1.3.13). Catalysed by dTDP-4-dehydrorhamnose 3,5-epimerase/reductase: HMPREF9231_1156.
4) dTDP-4-dehydro-beta-L-rhamnose => dTDP-L-rhamnose. dTDP-L-rhamnose + NADP+ <=> dTDP-4-dehydro-beta-L-rhamnose + NADPH + H+ (R02777, EC 1.1.1.133). Catalysed by dTDP-4-dehydrorhamnose 3,5-epimerase/reductase: HMPREF9231_1156.

## UDP-Gal biosynthesis, Gal => UDP-Gal (module M00554, complete in this genome)
1) alpha-D-Galactose => alpha-D-Galactose 1-phosphate. ATP + alpha-D-Galactose <=> ADP + alpha-D-Galactose 1-phosphate (R01092, EC 2.7.1.6). Catalysed by galactokinase: galK (HMPREF9231_0357).
2) alpha-D-Galactose 1-phosphate => UDP-alpha-D-galactose. UDP-glucose + alpha-D-Galactose 1-phosphate <=> D-Glucose 1-phosphate + UDP-alpha-D-galactose (R00955, EC 2.7.7.12). Catalysed by UDPglucose--hexose-1-phosphate uridylyltransferase: galT (HMPREF9231_0356), galT (HMPREF9231_0439).

## UDP-Galf biosynthesis, UDP-Glc => UDP-Galf (module M01004, complete in this genome)
1) UDP-glucose <=> UDP-alpha-D-galactose (R00291, EC 5.1.3.2). Catalysed by UDP-glucose 4-epimerase: galE (HMPREF9231_0364).
2) UDP-alpha-D-galactose <=> UDP-alpha-D-galactofuranose (R00505, EC 5.4.99.9). Catalysed by UDP-galactopyranose mutase: glf (HMPREF9231_1143).

## Further reactions
* alpha-D-Glucose 6-phosphate <=> D-Fructose 6-phosphate (R13199, EC 5.3.1.9). Catalysed by glucose-6-phosphate isomerase: pgi (HMPREF9231_0314).
* UDP-L-arabinose <=> UDP-L-arabinofuranose (R09009, EC 5.4.99.9). Catalysed by UDP-galactopyranose mutase: glf.
* D-Fructose => D-Fructose 6-phosphate. ATP + D-Fructose <=> ADP + D-Fructose 6-phosphate (R00760, EC 2.7.1.4). Catalysed by fructokinase: HMPREF9231_0350.

## Modules complete in this genome
* UDP-Glc biosynthesis, Glc => UDP-Glc (M00549)
* UDP-Gal biosynthesis, Gal => UDP-Gal (M00554)
* dTDP-L-Rha biosynthesis, Glc-1P => dTDP-L-Rha (M00793)
* UDP-GlcNAc biosynthesis, prokaryotes, Fru-6P => UDP-GlcNAc (M00909)
* UDP-MurNAc biosynthesis, Fru-6P => UDP-MurNAc (M00995)
* UDP-Galf biosynthesis, UDP-Glc => UDP-Galf (M01004)
